Glyoxylate and dicarboxylate metabolism in Enterococcus faecalis B2802
Subsystem of AGORA2 Enterococcus faecalis B2802, a genome-scale metabolic model of Enterococcus faecalis B2802, version 2.01. It holds 3 reactions and 2 genes.

1. Phosphoglycolate Phosphatase, EC 3.1.3.18
   2-phosphonatoglycolate(3-) + H2O → glycolate + phosphate  (cytosol)
   Genes: SOM_RS16905
   MetaNetX MNXR4193

2. tartronate semialdehyde reductase irreversible
   2-Hydroxy-3-oxopropanoate + H+ + NADH → D-glycerate + NAD+  (cytosol)
   Genes: SOM_RS16755

3. tartronate semialdehyde reductase, NADP, EC 1.1.1.60
   2-Hydroxy-3-oxopropanoate + H+ + NADPH ⇌ D-glycerate + NADP+  (cytosol)
   Genes: SOM_RS16755
   MetaNetX MNXR6034